One subsystem of Path2Models BMID000000141276, a genome-scale metabolic model of Pyrococcus furiosus (strain ATCC 43587 / DSM 3638 / JCM 8422 / Vc1): 24 reactions and 26 genes.
The model assigns no subsystems; reactions are grouped by the KEGG pathway of their KEGG reaction, so a group may be only a fragment of its pathway. Arrows are two-way because the pipeline did not curate directions.

reaction | equation | compartment | EC | gene rule | PMID
5-phosphoribosylamine:diphosphate phospho-alpha-D-ribosyltransferase (glutamate-amidating) | H2O + L-glutamine zwitterion + 5-phosphoribosyl diphosphate <=> diphosphate(3-) + 5-phosphonato-D-ribosylaminium(1-) + L-glutamate | intracellular | 2.4.2.14 | purF | -
hydrogen-carbonate:L-glutamine amido-ligase (ADP-forming, carbamate-phosphorylating) | H2O + 2 ATP + L-glutamine zwitterion + bicarbonate <=> 2 H(+) + carbamoyl phosphate(2-) + 2 ADP + L-glutamate + phosphate | intracellular | 6.3.5.5 | carA or carB | -
carbamoyl-phosphate:L-aspartate carbamoyltransferase | H(+) + N-carbamoyl-L-aspartate(2-) + phosphate <=> carbamoyl phosphate(2-) + L-aspartate(1-) | intracellular | 2.1.3.2 | pyrI or pyrB | -
IMP:L-aspartate ligase (GDP-forming) | H(+) + IMP(2-) + L-aspartate(1-) + GTP <=> 2 H(+) + GDP(2-) + N(6)-(1,2-dicarboxylatoethyl)-AMP(4-) + phosphate | intracellular | 6.3.4.4 | PF_RS01565 | -
N6-(1,2-dicarboxyethyl)AMP AMP-lyase (fumarate-forming) | AMP + fumarate(2-) <=> N(6)-(1,2-dicarboxylatoethyl)-AMP(4-) | intracellular | 4.3.2.2 | purB | -
L-aspartate:L-glutamine amido-ligase (AMP-forming) | H2O + ATP + L-glutamine zwitterion + L-aspartate(1-) <=> H(+) + diphosphate(3-) + AMP + L-asparagine zwitterion + L-glutamate | intracellular | 6.3.5.4 | PF_RS03980 or PF_RS05375 or PF_RS10350 or gltA or PF_RS09355 or gltA | -
L-Asparagine amidohydrolase | NH4(+) + L-aspartate(1-) <=> L-asparagine zwitterion + H2O | intracellular | 3.5.1.1, 3.5.1.38, 3.5.5.4 | PF_RS10350 or PF_RS03980 or PF_RS05375 | -
L-aspartate:ammonia ligase (AMP-forming) | H(+) + diphosphate(3-) + AMP + L-asparagine zwitterion <=> NH4(+) + ATP + L-aspartate(1-) | intracellular | 6.3.1.1, 6.3.5.4 | PF_RS03980 or PF_RS05375 or PF_RS10350 | -
aspartate racemase | D-aspartate(1-) <=> L-aspartate(1-) | intracellular | 5.1.1.13 | cuyB | -
L-Aspartic acid:oxygen oxidoreductase (deaminating) | H2O + dioxygen + L-aspartate(1-) <=> NH4(+) + hydrogen peroxide + oxaloacetate | intracellular | 1.4.3.15, 1.4.3.16, 1.4.3.2 | PF_RS09980 | -
L-glutamate:NAD+ oxidoreductase (deaminating) | H2O + NAD(+) + L-glutamate <=> H(+) + NADH(2-) + NH4(+) + 2-oxoglutarate | intracellular | 1.4.1.2, 1.4.1.3, 1.4.1.4 | gdhA or PF_RS02675 or gltA or PF_RS08595 or PF_RS09355 or gltA | -
L-Aspartate:2-oxoglutarate aminotransferase | oxaloacetate + L-glutamate <=> 2-oxoglutarate + L-aspartate(1-) | intracellular | 2.6.1.1 | PF_RS02675 or PF_RS08595 | -
L-Glutamate:NADP+ oxidoreductase (transaminating) | H(+) + 2-oxoglutarate + L-glutamine zwitterion + NADPH <=> NADP(+) + 2 L-glutamate | intracellular | 1.4.1.13 | gltA or PF_RS09355 or gltA or PF_RS02675 or gdhA or PF_RS08595 or PF_RS03980 or PF_RS05375 | -
L-glutamate:NAD+ oxidoreductase (transaminating) | H(+) + NADH(2-) + 2-oxoglutarate + L-glutamine zwitterion <=> NAD(+) + 2 L-glutamate | intracellular | 1.4.1.14 | gltA or PF_RS09355 or gltA or PF_RS02675 or gdhA or PF_RS08595 or PF_RS03980 or PF_RS05375 | -
L-Glutamate:NADP+ oxidoreductase (deaminating) | H2O + NADP(+) + L-glutamate <=> H(+) + NH4(+) + 2-oxoglutarate + NADPH | intracellular | 1.4.1.13, 1.4.1.2, 1.4.1.3, 1.4.1.4 | gdhA or PF_RS02675 or gltA or PF_RS08595 or PF_RS09355 or gltA | -
4-aminobutanoate:2-oxoglutarate aminotransferase | 4-oxobutanoate + L-glutamate <=> 4-aminobutanoate + 2-oxoglutarate | intracellular | 2.6.1.19 | PF_RS02630 or PF_RS06160 or PF_RS07120 | -
4-aminobutyrate transaminase (pyruvate dependent) | 4-oxobutanoate + L-alanine zwitterion <=> 4-aminobutanoate + pyruvate | intracellular | 2.6.1.-, 2.6.1.96 | PF_RS02630 or PF_RS06160 or PF_RS07120 | -
L-Alanine:2-oxoglutarate aminotransferase | pyruvate + L-glutamate <=> 2-oxoglutarate + L-alanine zwitterion | intracellular | 2.6.1.2 | PF_RS02675 or PF_RS08595 | -
L-Glutamate:ammonia ligase (ADP-forming) | H(+) + L-glutamine zwitterion + ADP + phosphate <=> NH4(+) + ATP + L-glutamate | intracellular | 6.3.1.2 | glnA | -
L-glutamine:D-fructose-6-phosphate isomerase (deaminating) | L-glutamine zwitterion + beta-D-fructofuranose 6-phosphate(2-) <=> 2-ammonio-2-deoxy-D-glucopyranose 6-phosphate(1-) + L-glutamate | intracellular | 2.6.1.16 | glmS or cobB | -
L-Glutamine amidohydrolase | H2O + L-glutamine zwitterion <=> NH4(+) + L-glutamate | intracellular | 1.4.1.13, 1.4.7.1, 3.5.1.2, 3.5.1.38, 4.3.3.6, 6.3.5.4, 6.3.5.5 | glnA | -
Carbon-dioxide:ammonia ligase (ADP-forming,carbamate-phosphorylating) | 3 H(+) + carbamoyl phosphate(2-) + 2 ADP + phosphate <=> CO(2) + NH4(+) + H2O + 2 ATP | intracellular | 6.3.4.16 | arcC | -
L-Citrulline:L-aspartate ligase (AMP-forming) | H(+) + diphosphate(3-) + AMP + (N(omega)-L-arginino)succinate(1-) <=> L-citrulline zwitterion + ATP + L-aspartate(1-) | intracellular | 6.3.4.5 | PF_RS01055 | -
2-(Nomega-L-arginino)succinate arginine-lyase (fumarate-forming) | L-argininium(1+) + fumarate(2-) <=> (N(omega)-L-arginino)succinate(1-) | intracellular | 4.3.2.1 | argH | -

Subsystem: Alanine, aspartate and glutamate metabolism